One subsystem of AGORA2 Bifidobacterium animalis subsp lactis BS 01, a genome-scale metabolic model of Bifidobacterium animalis subsp lactis BS 01, version 2.01: 4 reactions and 6 genes.

- NAD+ + All-trans-Retinol <-> H+ + NADH + All-trans-Retinal in the cytosol. Retinol Dehydrogenase (All-Trans) (EC 1.1.1.1, 1.1.1.105), encoded by FEM_RS02095 or FEM_RS00830 or WP_014482678.1.
- All-trans-Retinol <-> 11-cis-retinol in the cytosol. Retinol Isomerase (11-Cis) (EC 5.2.1.7), encoded by WP_004217924.1.
- Palmitoyl-CoA (n-C16:0CoA) + 11-cis-retinol <-> 11-Cis-Retinyl-Palmitate + CoA in the cytosol. Long-Chain-Alcohol O-Fatty-Acyltransferase (EC 2.3.1.75, 2.3.1.76, 2.3.1.135), encoded by FEM_RS05015 or WP_004217766.1.
- Acyl coenzyme A + All-trans-Retinol <-> Retinyl Ester + CoA + H+ in the cytosol. Acyl-CoA:retinol O-acyltransferase, encoded by FEM_RS05015 or WP_004217766.1.

Genes: FEM_RS05015, WP_004217766.1, FEM_RS02095, FEM_RS00830, WP_014482678.1, WP_004217924.1

Subsystem: Vitamin A metabolism